Pathway: Metabolic pathways - Cannabis sativa (hemp) (part 9 of 13)
KEGG pathway csav01100
Organism: Cannabis sativa (hemp) (Eukaryotes > Plants > Eudicots > Hemp family)
The steps and any description are KEGG's general ones. This genome's genes are matched to them by orthology.
Only part of this genome's gene assignments is listed here.

Further reactions:
- trans,trans-Farnesyl diphosphate <=> Nerolidol. trans,trans-Farnesyl diphosphate + H2O <=> Nerolidol + Diphosphate (R08374, EC 4.2.3.48). Catalysed by (3S,6E)-nerolidol synthase: 115707431, 115707440.
- Lanosterol <=> 4,4-Dimethyl-5alpha-cholesta-8,14,24-trien-3beta-ol. Lanosterol + 6 Reduced ferredoxin + 6 H+ + 3 Oxygen <=> 4,4-Dimethyl-5alpha-cholesta-8,14,24-trien-3beta-ol + Formate + 6 Oxidized ferredoxin + 4 H2O (R12323, EC 1.14.15.36). Catalysed by sterol 14alpha-demethylase: 115712160.
- Zymosterol <=> 5alpha-Cholesta-7,24-dien-3beta-ol (R04804, EC 5.3.3.5). Catalysed by cholestenol Delta-isomerase: 115711461.
- Desmosterol <=> Cholesterol. Cholesterol + NADP+ <=> Desmosterol + H+ + NADPH (R01457, EC 1.3.1.72). Catalysed by Delta24-sterol reductase: 115723258.
- 7-Dehydrodesmosterol <=> 7-Dehydrocholesterol. 7-Dehydrodesmosterol + NADPH + H+ <=> 7-Dehydrocholesterol + NADP+ (R07507, EC 1.3.1.72). Catalysed by Delta24-sterol reductase: 115723258.
- Lathosterol <=> 5alpha-Cholesta-7,24-dien-3beta-ol. Lathosterol + NADP+ <=> 5alpha-Cholesta-7,24-dien-3beta-ol + NADPH + H+ (R05703, EC 1.3.1.72). Catalysed by Delta24-sterol reductase: 115723258.
- 2-Methylpropanoyl-CoA <=> 2-Methylprop-2-enoyl-CoA. 2-Methylpropanoyl-CoA + Acceptor <=> 2-Methylprop-2-enoyl-CoA + Reduced acceptor (R02661, EC 1.3.8.7). Catalysed by acyl-CoA dehydrogenase: 115722013.
- 2-Methylprop-2-enoyl-CoA <=> (S)-3-Hydroxyisobutyryl-CoA. 2-Methylprop-2-enoyl-CoA + H2O <=> (S)-3-Hydroxyisobutyryl-CoA (R04224, EC 4.2.1.17). Catalysed by enoyl-CoA hydratase: 115722320.
- (S)-3-Hydroxyisobutyryl-CoA <=> (S)-3-Hydroxyisobutyrate. (S)-3-Hydroxyisobutyryl-CoA + H2O <=> CoA + (S)-3-Hydroxyisobutyrate (R05064, EC 3.1.2.4). Catalysed by 3-hydroxyisobutyryl-CoA hydrolase: 115700802, 115706202, 115706279, 115706743, 115708896, 115715677.
- (S)-3-Hydroxyisobutyrate <=> (S)-Methylmalonate semialdehyde. (S)-3-Hydroxyisobutyrate + NAD+ <=> (S)-Methylmalonate semialdehyde + NADH + H+ (R05066, EC 1.1.1.31). Catalysed by 3-hydroxyisobutyrate dehydrogenase: 115708195, 115721398; 3-hydroxyisobutyrate/3-hydroxypropionate dehydrogenase: 133039896.
- (S)-Methylmalonate semialdehyde <=> Propanoyl-CoA. (S)-Methylmalonate semialdehyde + CoA + NAD+ <=> Propanoyl-CoA + CO2 + NADH + H+ (R00935, EC 1.2.1.27). Catalysed by malonate-semialdehyde dehydrogenase (acetylating) / methylmalonate-semialdehyde dehydrogenase: 115712420, 115719268.
- (S)-Methylmalonate semialdehyde <=> Methylmalonate. (S)-Methylmalonate semialdehyde + NAD+ + H2O <=> Methylmalonate + NADH + H+ (R03869, EC 1.2.1.3). Catalysed by aldehyde dehydrogenase (NAD+): 115695191, 115707863, 115709636, 115712756, 115714851, 115715183, 115721408; aldehyde dehydrogenase family 7 member A1: 115706478.
- 2-Methylpropanoyl-CoA <=> [Dihydrolipoyllysine-residue (2-methylpropanoyl)transferase] S-(2-methylpropanoyl)dihydrolipoyllysine. 2-Methylpropanoyl-CoA + Enzyme N6-(dihydrolipoyl)lysine <=> CoA + [Dihydrolipoyllysine-residue (2-methylpropanoyl)transferase] S-(2-methylpropanoyl)dihydrolipoyllysine (R02662, EC 2.3.1.168). Catalysed by 2-oxoisovalerate dehydrogenase E2 component (dihydrolipoyl transacylase): 115722232.
- (9Z,12Z,15Z)-Octadecatrienoic acid <=> Phosphatidylcholine. Phosphatidylcholine + H2O <=> 1-Acyl-sn-glycero-3-phosphocholine + (9Z,12Z,15Z)-Octadecatrienoic acid (R07859, EC 3.1.1.4). Catalysed by secretory phospholipase A2: 115713170; TAG lipase / steryl ester hydrolase / phospholipase A2 / LPA acyltransferase: 115709474.
- Phosphatidylcholine <=> Phosphatidate. Phosphatidylcholine + H2O <=> Phosphatidate + Choline (R01310, EC 3.1.4.4). Catalysed by phospholipase D1/2: 115702790, 115704685, 115705254, 115716748, 115718607, 115722381, 115722753, 115724548, 115724592, 133033474, 133035644; phospholipase D3/4: 115699539.
- (9Z,12Z,15Z)-Octadecatrienoic acid <=> Phosphatidylcholine. Phosphatidylcholine + H2O <=> 2-Acyl-sn-glycero-3-phosphocholine + (9Z,12Z,15Z)-Octadecatrienoic acid (R07860, EC 3.1.1.32). Catalysed by phospholipase A1: 115702480, 115719931; phospholipase A1: 115697258, 115720792.
- Phenylpyruvate <=> 2-Hydroxyphenylacetate. Phenylpyruvate + Oxygen <=> 2-Hydroxyphenylacetate + CO2 (R01372, EC 1.13.11.27). Catalysed by 4-hydroxyphenylpyruvate dioxygenase: 115699138, 115701500.
- Phenylpyruvate <=> 2-Hydroxy-3-phenylpropenoate (R01378, EC 5.3.2.1). Catalysed by phenylpyruvate tautomerase: 115698091, 115724688.
- 2-Phenylacetamide <=> Phenylacetic acid. 2-Phenylacetamide + H2O <=> Phenylacetic acid + Ammonia (R02540, EC 3.5.1.4). Catalysed by amidase: 115704461, 115704473, 115704477, 115704481, 115719677, 133028928, 133031741.
- 3-Fumarylpyruvate <=> Fumarate + Pyruvate. 3-Fumarylpyruvate + H2O <=> Fumarate + Pyruvate (R01085, EC 3.7.1.5). Catalysed by acylpyruvate hydrolase: 115722236.
- L-Phenylalanine <=> Phenethylamine. L-Phenylalanine <=> Phenethylamine + CO2 (R00699, EC 4.1.1.28). Catalysed by aromatic-L-amino-acid/L-tryptophan decarboxylase: 115696858, 115697085, 115700874, 115715119, 115721792, 115721880, 115721881, 115721908, 115721923, 115721953, 115723206, 115725218, 115725219, 133037429.
- L-Tyrosine + 3,4-Dihydroxy-L-phenylalanine <=> Dopaquinone. 3,4-Dihydroxy-L-phenylalanine + L-Tyrosine + Oxygen <=> Dopaquinone + 3,4-Dihydroxy-L-phenylalanine + H2O (R02078, EC 1.10.3.1). Catalysed by polyphenol oxidase: 115703581, 115704969, 115707591, 115723492, 133029066, 133033538, 133039954.
- 3-(4-Hydroxyphenyl)pyruvate <=> 2-Hydroxy-3-(4-hydroxyphenyl)propenoate (R03342, EC 5.3.2.1). Catalysed by phenylpyruvate tautomerase: 115698091, 115724688.
- Mandelonitrile <=> Hydrogen cyanide. Mandelonitrile <=> Hydrogen cyanide + Benzaldehyde (R01767, EC 4.1.2.10). Catalysed by (R)-mandelonitrile lyase: 115694894, 115694897, 115694898, 115695176, 115695919, 115695926, 115695941, 115714652, 115718612, 115724435, 115724498, 115724686, 115725080, 115725081, 115725720.
- Mandelonitrile <=> Prunasin. Prunasin + H2O <=> Mandelonitrile + D-Glucose (R02558, EC 3.2.1.21). Catalysed by beta-glucosidase: 115695748, 115698602, 115700010, 115700520, 115711164, 115712023, 115719620, 115722214; beta-glucosidase: 115705739, 115719163, 115719293, 115719357; beta-glucosidase: 115704625, 115706265, 115707797, 115709901, 115709902, 115709903.
- Prunasin <=> Amygdalin. Prunasin + D-Glucose <=> Amygdalin + H2O (R02985, EC 3.2.1.21). Catalysed by beta-glucosidase: 115695748, 115698602, 115700010, 115700520, 115711164, 115712023, 115719620, 115722214; beta-glucosidase: 115705739, 115719163, 115719293, 115719357; beta-glucosidase: 115704625, 115706265, 115707797, 115709901, 115709902, 115709903.
- Caffeate <=> Caffeoyl-CoA. ATP + Caffeate + CoA <=> AMP + Diphosphate + Caffeoyl-CoA (R01943, EC 6.2.1.12). Catalysed by 4-coumarate--CoA ligase: 115694777, 115699132, 115699364, 115710272, 115712547, 115715671, 115717276, 115725019.
- Caffeoyl-CoA <=> Eriodictyol chalcone. Caffeoyl-CoA + 3 Malonyl-CoA <=> Eriodictyol chalcone + 4 CoA + 3 CO2 (R07988, EC 2.3.1.74). Catalysed by chalcone synthase: 115699292, 115713254, 115724170.
- Eriodictyol <=> Taxifolin. Eriodictyol + 2-Oxoglutarate + Oxygen <=> Taxifolin + Succinate + CO2 (R03640, EC 1.14.11.9). Catalysed by naringenin 3-dioxygenase: 115702709, 115712997, 133031766.
- Taxifolin <=> Quercetin. Taxifolin + 2-Oxoglutarate + Oxygen <=> Quercetin + Succinate + CO2 + H2O (R02160, EC 1.14.20.6). Catalysed by flavonol synthase: 115717395.
- Quercetin <=> Isoquercitrin. UDP-glucose + Quercetin <=> UDP + Isoquercitrin (R02158, EC 2.4.1.91). Catalysed by flavonol 3-O-glucosyltransferase: 115716326.
- Isoquercitrin <=> Rutin. Isoquercitrin + UDP-L-rhamnose <=> Rutin + UDP (R04900, EC 2.4.1.159). Catalysed by flavonol-3-O-glucoside L-rhamnosyltransferase: 115714100.
- Quercetin <=> Isoquercitrin. Isoquercitrin + H2O <=> Quercetin + beta-D-Glucose (R13065, EC 3.2.1.21). Catalysed by beta-glucosidase: 115705739, 115719163, 115719293, 115719357; beta-glucosidase: 115704625, 115706265, 115707797, 115709901, 115709902, 115709903.
- Taxifolin <=> Dihydrokaempferol. Dihydrokaempferol + [Reduced NADPH---hemoprotein reductase] + Oxygen <=> Taxifolin + [Oxidized NADPH---hemoprotein reductase] + H2O (R03124, EC 1.14.14.82). Catalysed by flavonoid 3'-monooxygenase: 115709313, 115709845, 115709933.
- Dihydrokaempferol <=> cis-3,4-Leucopelargonidin. cis-3,4-Leucopelargonidin + 2-Oxoglutarate + Oxygen <=> Dihydrokaempferol + Succinate + CO2 + H2O (R06540, EC 1.14.20.4). Catalysed by anthocyanidin synthase: 115716756.
- Caffeate <=> Ferulate. S-Adenosyl-L-methionine + Caffeate <=> S-Adenosyl-L-homocysteine + Ferulate (R03366, EC 2.1.1.68). Catalysed by caffeic acid 3-O-methyltransferase / acetylserotonin O-methyltransferase / flavone 3'-O-methyltransferase: 115703695, 115703767, 115704150, 115704696, 115704986, 115706436, 115706437, 115706439, 115706440, 115706441, 115708263, 115708264, 115716367, 115716906, 115721930, 115723302, 133031098, 133033009, 133036025.
- Ferulate <=> Feruloyl-CoA. ATP + Ferulate + CoA <=> AMP + Diphosphate + Feruloyl-CoA (R02194, EC 6.2.1.12). Catalysed by 4-coumarate--CoA ligase: 115694777, 115699132, 115699364, 115710272, 115712547, 115715671, 115717276, 115725019.
- 5-Hydroxyferuloyl-CoA <=> 5-Hydroxyconiferaldehyde. 5-Hydroxyferuloyl-CoA + NADPH + H+ <=> 5-Hydroxyconiferaldehyde + CoA + NADP+ (R06569, EC 1.2.1.44). Catalysed by cinnamoyl-CoA reductase: 115707920.
- 5-Hydroxyferuloyl-CoA <=> Sinapoyl-CoA. 5-Hydroxyferuloyl-CoA + S-Adenosyl-L-methionine <=> Sinapoyl-CoA + S-Adenosyl-L-homocysteine (R06578, EC 2.1.1.104). Catalysed by caffeoyl-CoA O-methyltransferase: 115702947.
- Sinapoyl-CoA <=> Sinapoyl aldehyde. Sinapoyl aldehyde + CoA + NADP+ <=> Sinapoyl-CoA + NADPH + H+ (R02220, EC 1.2.1.44). Catalysed by cinnamoyl-CoA reductase: 115707920.
- Ferulate <=> 5-Hydroxyferulic acid. Ferulate + NADPH + H+ + Oxygen <=> 5-Hydroxyferulic acid + NADP+ + H2O (R07440, EC 1.14.13.-). Catalysed by ferulate-5-hydroxylase: 115712861.
- 5-Hydroxyferulic acid <=> Sinapate. S-Adenosyl-L-methionine + 5-Hydroxyferulic acid <=> S-Adenosyl-L-homocysteine + Sinapate (R02379, EC 2.1.1.68). Catalysed by caffeic acid 3-O-methyltransferase / acetylserotonin O-methyltransferase / flavone 3'-O-methyltransferase: 115703695, 115703767, 115704150, 115704696, 115704986, 115706436, 115706437, 115706439, 115706440, 115706441, 115708263, 115708264, 115716367, 115716906, 115721930, 115723302, 133031098, 133033009, 133036025.
- Sinapate <=> Sinapoyl-CoA. ATP + Sinapate + CoA <=> AMP + Diphosphate + Sinapoyl-CoA (R02221, EC 6.2.1.12). Catalysed by 4-coumarate--CoA ligase: 115694777, 115699132, 115699364, 115710272, 115712547, 115715671, 115717276, 115725019.
- 5-Hydroxyferulic acid <=> 5-Hydroxyferuloyl-CoA. 5-Hydroxyferulic acid + CoA + ATP <=> 5-Hydroxyferuloyl-CoA + AMP + Diphosphate (R06583, EC 6.2.1.12). Catalysed by 4-coumarate--CoA ligase: 115694777, 115699132, 115699364, 115710272, 115712547, 115715671, 115717276, 115725019.
- 4-Coumaryl alcohol <=> p-Hydroxyphenyl lignin (R04007, EC 1.11.1.7). Catalysed by peroxidase: 115695756, 115695924, 115696650, 115696846, 115696919, 115697121, 115697956, 115698117, 115698241, 115698586, 115698757, 115698821, 115699599, 115699619, 115700070, 115700262, 115700705, 115700999, 115701306, 115702218, 115702525, 115703208, 115703943, 115706102, 115706350, 115706354, 115707258, 115707503, 115707504, 115707505, 115707710, 115707759, 115708062, 115708240, 115708249, 115709110, 115709111, 115709757, 115710286, 115710444, 115711243, 115712307, 115712539, 115712733, 115712775, 115714377, 115715120, 115715229, 115715638, 115715662, 115715866, 115716054, 115717609, 115718854, 115719136, 115719137, 115719144, 115719145, 115719602, 115720471, 115720664, 115720844, 115721742, 115722136, 115722149, 115722259, 115723064, 115723092, 115723190, 115723219, 115723295, 115723328, 115723402, 115723455, 115723493, 115723536, 115723538, 115724017, 115724058, 115724059, 115724069, 115724664, 115724759, 115724763, 115724822, 115725319, 115725721, 115725762, 133029045, 133029395, 133031765, 133033010, 133033205, 133033531, 133033532, 133033691; peroxiredoxin 6: 115722168.
- 5-O-Caffeoylshikimic acid <=> Caffeate. 5-O-Caffeoylshikimic acid + H2O <=> Caffeate + Shikimate (R10701, EC 3.1.1.-). Catalysed by caffeoylshikimate esterase: 115699266, 115705312, 115706831, 115723289.
- Coniferyl alcohol <=> Guaiacyl lignin (R02596, EC 1.11.1.7). Catalysed by peroxidase: 115695756, 115695924, 115696650, 115696846, 115696919, 115697121, 115697956, 115698117, 115698241, 115698586, 115698757, 115698821, 115699599, 115699619, 115700070, 115700262, 115700705, 115700999, 115701306, 115702218, 115702525, 115703208, 115703943, 115706102, 115706350, 115706354, 115707258, 115707503, 115707504, 115707505, 115707710, 115707759, 115708062, 115708240, 115708249, 115709110, 115709111, 115709757, 115710286, 115710444, 115711243, 115712307, 115712539, 115712733, 115712775, 115714377, 115715120, 115715229, 115715638, 115715662, 115715866, 115716054, 115717609, 115718854, 115719136, 115719137, 115719144, 115719145, 115719602, 115720471, 115720664, 115720844, 115721742, 115722136, 115722149, 115722259, 115723064, 115723092, 115723190, 115723219, 115723295, 115723328, 115723402, 115723455, 115723493, 115723536, 115723538, 115724017, 115724058, 115724059, 115724069, 115724664, 115724759, 115724763, 115724822, 115725319, 115725721, 115725762, 133029045, 133029395, 133031765, 133033010, 133033205, 133033531, 133033532, 133033691; peroxiredoxin 6: 115722168.
- Sinapyl alcohol <=> Syringyl lignin (R03919, EC 1.11.1.7). Catalysed by peroxidase: 115695756, 115695924, 115696650, 115696846, 115696919, 115697121, 115697956, 115698117, 115698241, 115698586, 115698757, 115698821, 115699599, 115699619, 115700070, 115700262, 115700705, 115700999, 115701306, 115702218, 115702525, 115703208, 115703943, 115706102, 115706350, 115706354, 115707258, 115707503, 115707504, 115707505, 115707710, 115707759, 115708062, 115708240, 115708249, 115709110, 115709111, 115709757, 115710286, 115710444, 115711243, 115712307, 115712539, 115712733, 115712775, 115714377, 115715120, 115715229, 115715638, 115715662, 115715866, 115716054, 115717609, 115718854, 115719136, 115719137, 115719144, 115719145, 115719602, 115720471, 115720664, 115720844, 115721742, 115722136, 115722149, 115722259, 115723064, 115723092, 115723190, 115723219, 115723295, 115723328, 115723402, 115723455, 115723493, 115723536, 115723538, 115724017, 115724058, 115724059, 115724069, 115724664, 115724759, 115724763, 115724822, 115725319, 115725721, 115725762, 133029045, 133029395, 133031765, 133033010, 133033205, 133033531, 133033532, 133033691; peroxiredoxin 6: 115722168.
- 2,3-Bisphospho-D-glycerate <=> 2-Phospho-D-glycerate. 2,3-Bisphospho-D-glycerate + H2O <=> 2-Phospho-D-glycerate + Orthophosphate (R09532, EC 3.1.3.80). Catalysed by multiple inositol-polyphosphate phosphatase / 2,3-bisphosphoglycerate 3-phosphatase: 115706559, 115707290.
- D-Fructose 6-phosphate <=> D-Fructose 1,6-bisphosphate. Diphosphate + D-Fructose 6-phosphate <=> Orthophosphate + D-Fructose 1,6-bisphosphate (R00764, EC 2.7.1.90). Catalysed by diphosphate-dependent phosphofructokinase: 115707400, 115707679, 115711637.
- D-Ribulose 5-phosphate <=> D-Ribulose. ATP + D-Ribulose <=> ADP + D-Ribulose 5-phosphate (R01526, EC 2.7.1.47). Catalysed by D-ribulokinase: 115694724; D-ribulokinase: 115695959.
- GTP <=> GMP. GTP + H2O <=> GMP + Diphosphate (R00426, EC 3.6.1.9). Catalysed by ectonucleotide pyrophosphatase/phosphodiesterase family member 1/3: 115706812, 115706840.
- GMP <=> GDP. GDP + H2O <=> GMP + Orthophosphate (R00328, EC 3.6.1.5). Catalysed by apyrase: 115699057; apyrase: 115721690, 115722262.
- GDP <=> GTP. GTP + H2O <=> GDP + Orthophosphate (R00335, EC 3.6.1.5). Catalysed by apyrase: 115699057; apyrase: 115721690, 115722262.
- GTP <=> Guanosine 3'-diphosphate 5'-triphosphate. ATP + GTP <=> AMP + Guanosine 3'-diphosphate 5'-triphosphate (R00429, EC 2.7.6.5). Catalysed by GTP pyrophosphokinase: 115703131, 115705163, 115722730, 133030922.
- Guanosine 3'-diphosphate 5'-triphosphate <=> Guanosine 3',5'-bis(diphosphate). Guanosine 3'-diphosphate 5'-triphosphate + H2O <=> Guanosine 3',5'-bis(diphosphate) + Orthophosphate (R03409, EC 3.6.1.11). Catalysed by exopolyphosphatase: 115696500.
- GDP <=> GTP. GTP + Pyruvate <=> GDP + Phosphoenolpyruvate (R00430, EC 2.7.1.40). Catalysed by pyruvate kinase: 115706460, 115709324, 115715934, 115716023, 115716190, 115721749, 115722084, 115723758, 115725037, 133033198.
- GTP <=> 3',5'-Cyclic GMP. GTP <=> 3',5'-Cyclic GMP + Diphosphate (R00434, EC 4.6.1.2). Catalysed by phytosulfokine receptor 1: 115722300; leucine-rich repeat receptor-like protein kinase PEPR: 115714291, 115714292, 115716502.
- Guanine <=> GMP. GMP + Diphosphate <=> Guanine + 5-Phospho-alpha-D-ribose 1-diphosphate (R01229, EC 2.4.2.8). Catalysed by hypoxanthine phosphoribosyltransferase: 115712548.
- Xanthine <=> Xanthosine 5'-phosphate. Xanthosine 5'-phosphate + Diphosphate <=> Xanthine + 5-Phospho-alpha-D-ribose 1-diphosphate (R02142, EC 2.4.2.8). Catalysed by hypoxanthine phosphoribosyltransferase: 115712548.
- Xanthosine 5'-phosphate <=> Xanthosine. Xanthosine 5'-phosphate + H2O <=> Xanthosine + Orthophosphate (R02719, EC 3.1.3.5). Catalysed by 5'/3'-nucleotidase: 115706996, 115722032, 115723085.
- 1,7-Dimethylxanthine <=> 1,7-Dimethyluric acid. 1,7-Dimethylxanthine + Oxygen + H2O <=> 1,7-Dimethyluric acid + Hydrogen peroxide (R07977, EC 1.17.3.2). Catalysed by xanthine dehydrogenase/oxidase: 115714805, 133036603.
- dGTP <=> dGMP. dGTP + H2O <=> dGMP + Diphosphate (R01855, EC 3.6.1.-). Catalysed by XTP/dITP diphosphohydrolase: 115724129.
- Deoxyguanosine <=> dGMP. dGMP + H2O <=> Deoxyguanosine + Orthophosphate (R01968, EC 3.1.3.5, 3.1.3.89). Catalysed by 5'/3'-nucleotidase: 115706996, 115722032, 115723085; 5'-deoxynucleotidase: 115724975.
- Dihydrofolate <=> Folate. Dihydrofolate + NAD+ <=> Folate + NADH + H+ (R02235, EC 1.5.1.3). Catalysed by dihydrofolate reductase / thymidylate synthase: 115703881, 115706733, 115712098.
- Folate <=> Tetrahydrofolate. Tetrahydrofolate + 2 NAD+ <=> Folate + 2 NADH + 2 H+ (R00937, EC 1.5.1.3). Catalysed by dihydrofolate reductase / thymidylate synthase: 115703881, 115706733, 115712098.
- Tetrahydrofolate <=> 10-Formyltetrahydrofolate. 10-Formyltetrahydrofolate + H2O <=> Formate + Tetrahydrofolate (R00944, EC 3.5.1.10). Catalysed by formyltetrahydrofolate deformylase: 115717339.
- Folinic acid <=> 5,10-Methenyltetrahydrofolate. ATP + Folinic acid + H+ <=> ADP + Orthophosphate + 5,10-Methenyltetrahydrofolate (R02301, EC 6.3.3.2). Catalysed by 5-formyltetrahydrofolate cyclo-ligase: 115708257, 115709377.
- Tetrahydrofolate <=> 10-Formyltetrahydrofolate. L-Methionyl-tRNA + 10-Formyltetrahydrofolate <=> Tetrahydrofolate + N-Formylmethionyl-tRNA (R03940, EC 2.1.2.9). Catalysed by methionyl-tRNA formyltransferase: 115723267.
- Tetrahydrofolate <=> 5,10-Methenyltetrahydrofolate. 5'-Phosphoribosylglycinamide + 5,10-Methenyltetrahydrofolate + H2O <=> 5'-Phosphoribosyl-N-formylglycinamide + Tetrahydrofolate (R04326, EC 2.1.2.2). Catalysed by phosphoribosylglycinamide formyltransferase: 115707550.
- Folate <=> Tetrahydrofolate. Tetrahydrofolate + 2 NADP+ <=> Folate + 2 NADPH + 2 H+ (R00940, EC 1.5.1.3). Catalysed by dihydrofolate reductase / thymidylate synthase: 115703881, 115706733, 115712098.
- Dihydrofolate <=> Folate. Dihydrofolate + NADP+ <=> Folate + NADPH + H+ (R02236, EC 1.5.1.3). Catalysed by dihydrofolate reductase / thymidylate synthase: 115703881, 115706733, 115712098.
- Methanethiol <=> Hydrogen sulfide. Methanethiol + Oxygen + H2O <=> Hydrogen sulfide + Formaldehyde + Hydrogen peroxide (R01851, EC 1.8.3.4). Catalysed by methanethiol oxidase: 115722396, 115722397, 133029044.
- Thiosulfate <=> Sulfite. Thiosulfate + Cyanide ion <=> Sulfite + Thiocyanate (R01931, EC 2.8.1.1). Catalysed by thiosulfate/3-mercaptopyruvate sulfurtransferase: 115709268.
- Sulfate <=> Adenylyl sulfate. ADP + Sulfate <=> Orthophosphate + Adenylyl sulfate (R00530, EC 2.7.7.5). Catalysed by sulfate adenylyltransferase (ADP) / adenylylsulfatase: 115717007.
- ADP <=> AMP. ADP + H2O <=> AMP + Orthophosphate (R00122, EC 3.6.1.5). Catalysed by apyrase: 115699057; apyrase: 115721690, 115722262.
- AMP <=> Adenosine. ATP + Adenosine <=> ADP + AMP (R00185, EC 2.7.1.20). Catalysed by adenosine kinase: 115705417.
- AMP <=> Adenine. AMP + Diphosphate <=> Adenine + 5-Phospho-alpha-D-ribose 1-diphosphate (R00190, EC 2.4.2.7). Catalysed by adenine phosphoribosyltransferase: 115702364, 115713640, 115716958.
- ATP <=> AMP. ATP + H2O <=> AMP + Diphosphate (R00087, EC 3.6.1.9). Catalysed by ectonucleotide pyrophosphatase/phosphodiesterase family member 1/3: 115706812, 115706840.
- dATP <=> dADP. dATP + Pyruvate <=> dADP + Phosphoenolpyruvate (R01138, EC 2.7.1.40). Catalysed by pyruvate kinase: 115706460, 115709324, 115715934, 115716023, 115716190, 115721749, 115722084, 115723758, 115725037, 133033198.
- dADP <=> dAMP. ATP + dAMP <=> ADP + dADP (R01547, EC 2.7.4.3). Catalysed by adenylate kinase: 115700487, 115702325, 115709638, 115710217, 115712577, 115725156; adenylate kinase: 115721004.
- dAMP <=> Deoxyadenosine. dAMP + H2O <=> Deoxyadenosine + Orthophosphate (R02088, EC 3.1.3.5, 3.1.3.89). Catalysed by 5'/3'-nucleotidase: 115706996, 115722032, 115723085; 5'-deoxynucleotidase: 115724975.
- Sulfate <=> Adenylyl sulfate. Adenylyl sulfate + H2O <=> AMP + Sulfate (R00531, EC 3.6.2.1). Catalysed by sulfate adenylyltransferase (ADP) / adenylylsulfatase: 115717007.
- Sulfite <=> Sulfate. Sulfite + Oxygen + H2O <=> Sulfate + Hydrogen peroxide (R00533, EC 1.8.3.1). Catalysed by sulfite oxidase: 115699065.
- S-Sulfanylglutathione <=> Sulfite. S-Sulfanylglutathione + Oxygen + H2O <=> Glutathione + Sulfite (R08678, EC 1.13.11.18). Catalysed by sulfur dioxygenase: 115699572, 115704680.
- L-Methionine <=> Methanethiol. L-Methionine + H2O <=> Methanethiol + Ammonia + 2-Oxobutanoate (R00654, EC 4.4.1.11). Catalysed by methionine-gamma-lyase: 115717307.
- L-Methionine <=> 4-Methylthio-2-oxobutanoic acid. L-Methionine + Indolepyruvate <=> 4-Methylthio-2-oxobutanoic acid + L-Tryptophan (R12055, EC 2.6.1.-). Catalysed by aromatic aminotransferase: 115697430, 115699125.
- Phytyl diphosphate <=> Geranylgeranyl diphosphate. Geranylgeranyl diphosphate + 3 H+ + 3 NADPH <=> Phytyl diphosphate + 3 NADP+ (R02063, EC 1.3.1.83). Catalysed by geranylgeranyl diphosphate/geranylgeranyl-bacteriochlorophyllide a reductase: 115709045, 115718586.
- 1-(5'-Phosphoribosyl)-5-amino-4-imidazolecarboxamide <=> 5-Amino-4-imidazolecarboxyamide. 1-(5'-Phosphoribosyl)-5-amino-4-imidazolecarboxamide + Diphosphate <=> 5-Amino-4-imidazolecarboxyamide + 5-Phospho-alpha-D-ribose 1-diphosphate (R04378, EC 2.4.2.7). Catalysed by adenine phosphoribosyltransferase: 115702364, 115713640, 115716958.
- IMP <=> Hypoxanthine. IMP + Diphosphate <=> Hypoxanthine + 5-Phospho-alpha-D-ribose 1-diphosphate (R01132, EC 2.4.2.8). Catalysed by hypoxanthine phosphoribosyltransferase: 115712548.
- Dimethylallyl diphosphate <=> tRNA containing 6-isopentenyladenosine. Dimethylallyl diphosphate + tRNA adenine <=> Diphosphate + tRNA containing 6-isopentenyladenosine (R01122, EC 2.5.1.75). Catalysed by tRNA dimethylallyltransferase: 115698201, 115720773.
- Dimethylallyl diphosphate <=> Isopentenyladenosine-5'-triphosphate. Dimethylallyl diphosphate + ATP <=> Isopentenyladenosine-5'-triphosphate + Diphosphate (R08051, EC 2.5.1.112). Catalysed by adenylate dimethylallyltransferase (cytokinin synthase): 115703284, 115721783.
- Isopentenyladenosine-5'-triphosphate <=> trans-Zeatin riboside triphosphate. Isopentenyladenosine-5'-triphosphate + [Reduced NADPH---hemoprotein reductase] + Oxygen <=> trans-Zeatin riboside triphosphate + [Oxidized NADPH---hemoprotein reductase] + H2O (R08053). Catalysed by cytokinin trans-hydroxylase: 115698881.
- 3-Methyl-2-oxobutanoic acid <=> [Dihydrolipoyllysine-residue (2-methylpropanoyl)transferase] S-(2-methylpropanoyl)dihydrolipoyllysine. 3-Methyl-2-oxobutanoic acid + Enzyme N6-(lipoyl)lysine <=> [Dihydrolipoyllysine-residue (2-methylpropanoyl)transferase] S-(2-methylpropanoyl)dihydrolipoyllysine + CO2 (R01701, EC 1.2.4.4). Catalysed by 2-oxoisovalerate dehydrogenase E1 component subunit beta: 115725600.
- 2-Oxobutanoate <=> 2-(alpha-Hydroxypropyl)thiamine diphosphate. 2-Oxobutanoate + Thiamin diphosphate <=> 2-(alpha-Hydroxypropyl)thiamine diphosphate + CO2 (R10996, EC 1.2.4.4). Catalysed by 2-oxoisovalerate dehydrogenase E1 component subunit beta: 115725600.
- 2-(alpha-Hydroxypropyl)thiamine diphosphate <=> Enzyme N6-(S-propyldihydrolipoyl)lysine. 2-(alpha-Hydroxypropyl)thiamine diphosphate + Enzyme N6-(lipoyl)lysine <=> Enzyme N6-(S-propyldihydrolipoyl)lysine + Thiamin diphosphate (R10997, EC 1.2.4.4). Catalysed by 2-oxoisovalerate dehydrogenase E1 component subunit beta: 115725600.
- (S)-3-Methyl-2-oxopentanoic acid <=> [Dihydrolipoyllysine-residue (2-methylpropanoyl)transferase] S-(2-methylbutanoyl)dihydrolipoyllysine. (S)-3-Methyl-2-oxopentanoic acid + Enzyme N6-(lipoyl)lysine <=> [Dihydrolipoyllysine-residue (2-methylpropanoyl)transferase] S-(2-methylbutanoyl)dihydrolipoyllysine + CO2 (R04225, EC 1.2.4.4). Catalysed by 2-oxoisovalerate dehydrogenase E1 component subunit beta: 115725600.
- (S)-2-Methylbutanoyl-CoA <=> [Dihydrolipoyllysine-residue (2-methylpropanoyl)transferase] S-(2-methylbutanoyl)dihydrolipoyllysine. (S)-2-Methylbutanoyl-CoA + Enzyme N6-(dihydrolipoyl)lysine <=> CoA + [Dihydrolipoyllysine-residue (2-methylpropanoyl)transferase] S-(2-methylbutanoyl)dihydrolipoyllysine (R03174, EC 2.3.1.168). Catalysed by 2-oxoisovalerate dehydrogenase E2 component (dihydrolipoyl transacylase): 115722232.
- alpha-D-Glucose <=> D-Fructose (R00878, EC 5.3.1.5). Catalysed by xylose isomerase: 115725457.
- D-Fructose <=> D-Fructose 6-phosphate. ATP + D-Fructose <=> ADP + D-Fructose 6-phosphate (R00760, EC 2.7.1.1, 2.7.1.4). Catalysed by hexokinase: 115701945, 115705825, 115707547, 115720624; fructokinase: 115706706, 115716775, 115722911, 115723147.
- D-Fructose 1-phosphate <=> Glycerone phosphate. D-Fructose 1-phosphate <=> Glycerone phosphate + D-Glyceraldehyde (R02568, EC 4.1.2.13). Catalysed by fructose-bisphosphate aldolase, class I: 115694676, 115709009, 115709010, 115712502, 115724972.
- alpha-D-Glucose <=> beta-D-Glucose (R01602, EC 5.1.3.3). Catalysed by aldose 1-epimerase: 115700389, 115700685, 115700686, 115709569.
- beta-D-Glucose <=> beta-D-Glucose 6-phosphate. ATP + beta-D-Glucose <=> ADP + beta-D-Glucose 6-phosphate (R01600, EC 2.7.1.1). Catalysed by hexokinase: 115701945, 115705825, 115707547, 115720624.
- CTP <=> CMP. CTP + H2O <=> CMP + Diphosphate (R00515, EC 3.6.1.9). Catalysed by ectonucleotide pyrophosphatase/phosphodiesterase family member 1/3: 115706812, 115706840.
- CMP <=> Cytidine. CMP + H2O <=> Cytidine + Orthophosphate (R00511, EC 3.1.3.5, 3.1.3.91). Catalysed by 5'/3'-nucleotidase: 115706996, 115722032, 115723085; 7-methylguanosine nucleotidase: 115705386.
- Cytidine <=> Uridine. Cytidine + H2O <=> Uridine + Ammonia (R01878, EC 3.5.4.5). Catalysed by cytidine deaminase: 115705713.
- Uridine <=> Uracil. Uridine + H2O <=> Uracil + D-Ribose (R01080, EC 3.2.2.3). Catalysed by uridine nucleosidase: 115708071, 115709769.
- Malonate <=> Malonyl-CoA. ATP + Malonate + CoA <=> AMP + Diphosphate + Malonyl-CoA (R12300, EC 6.2.1.76, 6.2.1.-). Catalysed by malonyl-CoA/methylmalonyl-CoA synthetase: 115707826.
- Uracil <=> Pseudouridine 5'-phosphate. Uracil + D-Ribose 5-phosphate <=> Pseudouridine 5'-phosphate + H2O (R01055, EC 4.2.1.70). Catalysed by pseudouridylate synthase: 115718435, 133032928.
- CMP <=> Cytidine. ATP + Cytidine <=> ADP + CMP (R00513, EC 2.7.1.48). Catalysed by uridine kinase: 115694675, 115699510, 115699666, 115709792.
- CMP <=> Cytidine. UTP + Cytidine <=> UDP + CMP (R00516). Catalysed by uridine kinase: 115694675, 115699510, 115699666, 115709792.
- CMP <=> Cytidine. GTP + Cytidine <=> GDP + CMP (R00517, EC 2.7.1.48). Catalysed by uridine kinase: 115694675, 115699510, 115699666, 115709792.
- CMP <=> Cytidine. dATP + Cytidine <=> dADP + CMP (R01548). Catalysed by uridine kinase: 115694675, 115699510, 115699666, 115709792.
- CMP <=> Cytidine. dGTP + Cytidine <=> dGDP + CMP (R02091). Catalysed by uridine kinase: 115694675, 115699510, 115699666, 115709792.
- CMP <=> Cytidine. dCTP + Cytidine <=> dCDP + CMP (R02371). Catalysed by uridine kinase: 115694675, 115699510, 115699666, 115709792.
- CMP <=> Cytidine. dUTP + Cytidine <=> dUDP + CMP (R02372). Catalysed by uridine kinase: 115694675, 115699510, 115699666, 115709792.
- CTP <=> CDP. CTP + H2O <=> CDP + Orthophosphate (R00569, EC 3.6.1.5). Catalysed by apyrase: 115699057; apyrase: 115721690, 115722262.
- CDP <=> CMP. ATP + CMP <=> ADP + CDP (R00512, EC 2.7.4.14). Catalysed by UMP-CMP kinase: 115710877.
